A KEGG organism pathway
Organism: Calonectris borealis (Cory's shearwater) (Eukaryotes > Animals > Birds > other Neoaves)
Derived from the reference map by orthology, which does not show that the pathway is active here.
Only part of this genome's gene assignments is listed here. (part 2 of 2)

[Reaction sequence 2]
25) Butanoyl-CoA <=> Crotonoyl-CoA. Butanoyl-CoA + FAD <=> FADH2 + Crotonoyl-CoA (R01175, EC 1.3.3.6, 1.3.8.1, 1.3.8.7). Catalysed by acyl-CoA oxidase: ACOX3, ACOX1; butyryl-CoA dehydrogenase: ACADS; acyl-CoA dehydrogenase: 142076356, ACADM; short-chain 2-methylacyl-CoA dehydrogenase: ACADSB.
26) Crotonoyl-CoA <=> (S)-3-Hydroxybutanoyl-CoA. (S)-3-Hydroxybutanoyl-CoA <=> Crotonoyl-CoA + H2O (R03026, EC 4.2.1.17). Catalysed by enoyl-CoA hydratase: ECHS1; enoyl-CoA hydratase / 3-hydroxyacyl-CoA dehydrogenase / 3,2-trans-enoyl-CoA isomerase: EHHADH; enoyl-CoA hydratase / long-chain 3-hydroxyacyl-CoA dehydrogenase: HADHA.
27) (S)-3-Hydroxybutanoyl-CoA <=> Acetoacetyl-CoA. (S)-3-Hydroxybutanoyl-CoA + NAD+ <=> Acetoacetyl-CoA + NADH + H+ (R01975, EC 1.1.1.35). Catalysed by 3-hydroxyacyl-CoA dehydrogenase: HADH; enoyl-CoA hydratase / 3-hydroxyacyl-CoA dehydrogenase / 3,2-trans-enoyl-CoA isomerase: EHHADH.
28) Acetoacetyl-CoA <=> Acetyl-CoA. 2 Acetyl-CoA <=> CoA + Acetoacetyl-CoA (R00238, EC 2.3.1.16, 2.3.1.9). Catalysed by acetyl-CoA C-acetyltransferase: ACAT1, ACAT2; acetyl-CoA acyltransferase 2: 142075073, 142076065; acetyl-CoA acyltransferase: HADHB; acetyl-CoA acyltransferase 1: ACAA1.

[Reaction sequence 3]
1) Acyl-CoA + Acetyl-CoA => 3-Oxoacyl-CoA. Acyl-CoA + Acetyl-CoA <=> CoA + 3-Oxoacyl-CoA (R00391, EC 2.3.1.16). Catalysed by acetyl-CoA acyltransferase 2: 142075073, 142076065; acetyl-CoA acyltransferase: HADHB.
2) 3-Oxoacyl-CoA => (3S)-3-Hydroxyacyl-CoA. (3S)-3-Hydroxyacyl-CoA + NAD+ <=> 3-Oxoacyl-CoA + NADH + H+ (R01778, EC 1.1.1.211, 1.1.1.35). Catalysed by 3-hydroxyacyl-CoA dehydrogenase: HADH; enoyl-CoA hydratase / long-chain 3-hydroxyacyl-CoA dehydrogenase: HADHA.
3) (3S)-3-Hydroxyacyl-CoA => trans-2,3-Dehydroacyl-CoA. (3S)-3-Hydroxyacyl-CoA <=> trans-2,3-Dehydroacyl-CoA + H2O (R02685, EC 4.2.1.17). Catalysed by enoyl-CoA hydratase: ECHS1; enoyl-CoA hydratase / long-chain 3-hydroxyacyl-CoA dehydrogenase: HADHA.
4) trans-2,3-Dehydroacyl-CoA => Acyl-CoA. Acyl-CoA + NADP+ <=> trans-2,3-Dehydroacyl-CoA + NADPH + H+ (R07162, EC 1.3.1.38). Catalysed by mitochondrial enoyl-[acyl-carrier protein] reductase / trans-2-enoyl-CoA reductase: MECR.
5) From the substrate of step 1: Butanoyl-CoA + Acetyl-CoA <=> 3-Oxohexanoyl-CoA. Reaction R01177 (ACAT1, ACAT2, 142075073, 142076065, HADHB, ACAA1), as in step 24 of reaction sequence 2.
6) 3-Oxohexanoyl-CoA <=> (S)-Hydroxyhexanoyl-CoA. Reaction R04748 (HADH, EHHADH, HADHA), as in step 23 of reaction sequence 2.
7) (S)-Hydroxyhexanoyl-CoA <=> trans-Hex-2-enoyl-CoA. Reaction R04749 (ECHS1, EHHADH, HADHA), as in step 22 of reaction sequence 2.
8) trans-Hex-2-enoyl-CoA => Hexanoyl-CoA. trans-Hex-2-enoyl-CoA + NADPH + H+ <=> Hexanoyl-CoA + NADP+ (R06985, EC 1.3.1.38). Catalysed by mitochondrial enoyl-[acyl-carrier protein] reductase / trans-2-enoyl-CoA reductase: MECR.
9) Hexanoyl-CoA + Acetyl-CoA <=> 3-Oxooctanoyl-CoA. Reaction R04747 (142075073, 142076065, HADHB, ACAA1), as in step 20 of reaction sequence 2.
10) 3-Oxooctanoyl-CoA <=> (S)-3-Hydroxyoctanoyl-CoA. Reaction R04745 (HADH, EHHADH, HADHA), as in step 19 of reaction sequence 2.
11) (S)-3-Hydroxyoctanoyl-CoA <=> trans-Oct-2-enoyl-CoA. Reaction R04746 (ECHS1, EHHADH, HADHA), as in step 18 of reaction sequence 2.
12) trans-Oct-2-enoyl-CoA => Octanoyl-CoA. Octanoyl-CoA + NADP+ <=> trans-Oct-2-enoyl-CoA + NADPH + H+ (R03776, EC 1.3.1.38). Catalysed by mitochondrial enoyl-[acyl-carrier protein] reductase / trans-2-enoyl-CoA reductase: MECR.
13) Octanoyl-CoA + Acetyl-CoA <=> 3-Oxodecanoyl-CoA. Reaction R03778 (142075073, 142076065, HADHB, ACAA1), as in step 16 of reaction sequence 2.
14) 3-Oxodecanoyl-CoA <=> (S)-Hydroxydecanoyl-CoA. Reaction R04743 (HADH, EHHADH, HADHA), as in step 15 of reaction sequence 2.
15) (S)-Hydroxydecanoyl-CoA <=> trans-Dec-2-enoyl-CoA. Reaction R04744 (ECHS1, EHHADH, HADHA), as in step 14 of reaction sequence 2.
16) trans-Dec-2-enoyl-CoA => Decanoyl-CoA. Decanoyl-CoA + NADP+ <=> trans-Dec-2-enoyl-CoA + NADPH + H+ (R04753, EC 1.3.1.38). Catalysed by mitochondrial enoyl-[acyl-carrier protein] reductase / trans-2-enoyl-CoA reductase: MECR.
17) Decanoyl-CoA + Acetyl-CoA <=> 3-Oxododecanoyl-CoA. Reaction R04742 (142075073, 142076065, HADHB, ACAA1), as in step 12 of reaction sequence 2.
18) 3-Oxododecanoyl-CoA <=> (S)-3-Hydroxydodecanoyl-CoA. Reaction R04741 (HADH, EHHADH, HADHA), as in step 11 of reaction sequence 2.
19) (S)-3-Hydroxydodecanoyl-CoA <=> 2-trans-Dodecenoyl-CoA. Reaction R04170 (ECHS1, EHHADH, HADHA), as in step 10 of reaction sequence 2.
20) 2-trans-Dodecenoyl-CoA => Lauroyl-CoA. Lauroyl-CoA + NADP+ <=> 2-trans-Dodecenoyl-CoA + NADPH + H+ (R03856, EC 1.3.1.38). Catalysed by mitochondrial enoyl-[acyl-carrier protein] reductase / trans-2-enoyl-CoA reductase: MECR.
21) Lauroyl-CoA + Acetyl-CoA <=> 3-Oxotetradecanoyl-CoA. Reaction R03858 (142075073, 142076065, HADHB, ACAA1), as in step 8 of reaction sequence 2.
22) 3-Oxotetradecanoyl-CoA <=> (S)-3-Hydroxytetradecanoyl-CoA. Reaction R04739 (HADH, EHHADH, HADHA), as in step 7 of reaction sequence 2.
23) (S)-3-Hydroxytetradecanoyl-CoA <=> trans-Tetradec-2-enoyl-CoA. Reaction R04740 (ECHS1, EHHADH, HADHA), as in step 6 of reaction sequence 2.
24) trans-Tetradec-2-enoyl-CoA => Tetradecanoyl-CoA. Tetradecanoyl-CoA + NADP+ <=> trans-Tetradec-2-enoyl-CoA + NADPH + H+ (R03989, EC 1.3.1.38). Catalysed by mitochondrial enoyl-[acyl-carrier protein] reductase / trans-2-enoyl-CoA reductase: MECR.
25) Tetradecanoyl-CoA + Acetyl-CoA <=> 3-Oxopalmitoyl-CoA. Reaction R03991 (142075073, 142076065, HADHB, ACAA1), as in step 4 of reaction sequence 2.
26) 3-Oxopalmitoyl-CoA <=> (S)-3-Hydroxyhexadecanoyl-CoA. Reaction R04737 (HADH, EHHADH, HADHA), as in step 3 of reaction sequence 2.
27) (S)-3-Hydroxyhexadecanoyl-CoA <=> trans-Hexadec-2-enoyl-CoA. Reaction R04738 (ECHS1, EHHADH, HADHA), as in step 2 of reaction sequence 2.
28) trans-Hexadec-2-enoyl-CoA => Palmitoyl-CoA. Palmitoyl-CoA + NADP+ <=> trans-Hexadec-2-enoyl-CoA + NADPH + H+ (R01278, EC 1.3.1.38). Catalysed by mitochondrial enoyl-[acyl-carrier protein] reductase / trans-2-enoyl-CoA reductase: MECR.

[Reaction sequence 4]
1) (6Z,9Z,12Z,15Z,18Z,21Z)-Tetracosahexaenoyl-CoA => (2E,6Z,9Z,12Z,15Z,18Z,21Z)-Tetracosaheptaenoyl-CoA. (6Z,9Z,12Z,15Z,18Z,21Z)-Tetracosahexaenoyl-CoA + Oxygen <=> (2E,6Z,9Z,12Z,15Z,18Z,21Z)-Tetracosaheptaenoyl-CoA + Hydrogen peroxide (R07934, EC 1.3.3.6). Catalysed by acyl-CoA oxidase: ACOX3, ACOX1.
2) (2E,6Z,9Z,12Z,15Z,18Z,21Z)-Tetracosaheptaenoyl-CoA => (3R,6Z,9Z,12Z,15Z,18Z,21Z)-3-Hydroxytetracosahexaenoyl-CoA. (3R,6Z,9Z,12Z,15Z,18Z,21Z)-3-Hydroxytetracosahexaenoyl-CoA <=> (2E,6Z,9Z,12Z,15Z,18Z,21Z)-Tetracosaheptaenoyl-CoA + H2O (R07935, EC 4.2.1.119). Catalysed by (3R)-3-hydroxyacyl-CoA dehydrogenase / 3a,7a,12a-trihydroxy-5b-cholest-24-enoyl-CoA hydratase / enoyl-CoA hydratase 2: HSD17B4 (142075804).
3) (3R,6Z,9Z,12Z,15Z,18Z,21Z)-3-Hydroxytetracosahexaenoyl-CoA => (6Z,9Z,12Z,15Z,18Z,21Z)-3-Oxotetracosahexaenoyl-CoA. (3R,6Z,9Z,12Z,15Z,18Z,21Z)-3-Hydroxytetracosahexaenoyl-CoA + NAD+ <=> (6Z,9Z,12Z,15Z,18Z,21Z)-3-Oxotetracosahexaenoyl-CoA + NADH + H+ (R07936, EC 1.1.1.-). Catalysed by (3R)-3-hydroxyacyl-CoA dehydrogenase / 3a,7a,12a-trihydroxy-5b-cholest-24-enoyl-CoA hydratase / enoyl-CoA hydratase 2: HSD17B4.
4) (6Z,9Z,12Z,15Z,18Z,21Z)-3-Oxotetracosahexaenoyl-CoA => (4Z,7Z,10Z,13Z,16Z,19Z)-Docosahexaenoyl-CoA. (4Z,7Z,10Z,13Z,16Z,19Z)-Docosahexaenoyl-CoA + Acetyl-CoA <=> CoA + (6Z,9Z,12Z,15Z,18Z,21Z)-3-Oxotetracosahexaenoyl-CoA (R07937, EC 2.3.1.16, 2.3.1.176). Catalysed by acetyl-CoA acyltransferase 1: ACAA1; sterol carrier protein 2: SCP2 (142084773).
5) New starting compound: (6Z,9Z,12Z,15Z,18Z)-Tetracosapentaenoyl-CoA => (2E,6Z,9Z,12Z,15Z,18Z)-Tetracosahexaenoyl-CoA. (6Z,9Z,12Z,15Z,18Z)-Tetracosapentaenoyl-CoA + Oxygen <=> (2E,6Z,9Z,12Z,15Z,18Z)-Tetracosahexaenoyl-CoA + Hydrogen peroxide (R07950, EC 1.3.3.6). Catalysed by acyl-CoA oxidase: ACOX3, ACOX1.
6) (2E,6Z,9Z,12Z,15Z,18Z)-Tetracosahexaenoyl-CoA => (3R,6Z,9Z,12Z,15Z,18Z)-3-Hydroxytetracosapentaenoyl-CoA. (3R,6Z,9Z,12Z,15Z,18Z)-3-Hydroxytetracosapentaenoyl-CoA <=> (2E,6Z,9Z,12Z,15Z,18Z)-Tetracosahexaenoyl-CoA + H2O (R07951, EC 4.2.1.119). Catalysed by (3R)-3-hydroxyacyl-CoA dehydrogenase / 3a,7a,12a-trihydroxy-5b-cholest-24-enoyl-CoA hydratase / enoyl-CoA hydratase 2: HSD17B4.
7) (3R,6Z,9Z,12Z,15Z,18Z)-3-Hydroxytetracosapentaenoyl-CoA => (6Z,9Z,12Z,15Z,18Z)-3-Oxotetracosapentaenoyl-CoA. (3R,6Z,9Z,12Z,15Z,18Z)-3-Hydroxytetracosapentaenoyl-CoA + NAD+ <=> (6Z,9Z,12Z,15Z,18Z)-3-Oxotetracosapentaenoyl-CoA + NADH + H+ (R07952, EC 1.1.1.-). Catalysed by (3R)-3-hydroxyacyl-CoA dehydrogenase / 3a,7a,12a-trihydroxy-5b-cholest-24-enoyl-CoA hydratase / enoyl-CoA hydratase 2: HSD17B4.
8) (6Z,9Z,12Z,15Z,18Z)-3-Oxotetracosapentaenoyl-CoA => (4Z,7Z,10Z,13Z,16Z)-Docosapentaenoyl-CoA. (4Z,7Z,10Z,13Z,16Z)-Docosapentaenoyl-CoA + Acetyl-CoA <=> CoA + (6Z,9Z,12Z,15Z,18Z)-3-Oxotetracosapentaenoyl-CoA (R07953, EC 2.3.1.16, 2.3.1.176). Catalysed by acetyl-CoA acyltransferase 1: ACAA1; sterol carrier protein 2: SCP2.

[Reaction sequence 5]
1) Acetyl-CoA => Malonyl-CoA. ATP + Acetyl-CoA + HCO3- <=> ADP + Orthophosphate + Malonyl-CoA (R00742, EC 6.4.1.2). Catalysed by acetyl-CoA carboxylase / biotin carboxylase 1: ACACA (142090455).
2) Malonyl-CoA => Malonyl-[acyl-carrier protein]. Malonyl-CoA + Acyl-carrier protein <=> CoA + Malonyl-[acyl-carrier protein] (R01626, EC 2.3.1.39, 2.3.1.85). Catalysed by [acyl-carrier-protein] S-malonyltransferase: MCAT (142087455); fatty acid synthase, animal type: FASN.
3) From the substrate of step 1: Acetyl-CoA => Acetyl-[acyl-carrier protein]. Acetyl-CoA + Acyl-carrier protein <=> CoA + Acetyl-[acyl-carrier protein] (R01624, EC 2.3.1.85). Catalysed by fatty acid synthase, animal type: FASN.
4) Acetyl-[acyl-carrier protein] + Malonyl-[acyl-carrier protein] => Acetoacetyl-[acp]. Reaction R04355 (FASN, OXSM), as in step 1 of reaction sequence 1.

[Further reactions]
* Hexadecanoic acid => Palmitoyl-CoA. ATP + Hexadecanoic acid + CoA <=> AMP + Palmitoyl-CoA + Diphosphate (R01280, EC 6.2.1.3). Catalysed by long-chain-fatty-acid---CoA ligase: ACSL1 (142081897), ACSL5 (142084399), ACSL3 (142085814), ACSL4 (142087801), ACSL6 (142088811); long-chain-fatty-acid---CoA ligase: ACSBG1 (142086815), ACSBG2 (142093825).
* Hexadecanoyl-[acp] => Hexadecanoic acid. Hexadecanoyl-[acp] + H2O <=> Acyl-carrier protein + Hexadecanoic acid (R01706, EC 2.3.1.85). Catalysed by fatty acid synthase, animal type: FASN.
* Hexadecanoyl-[acp] => 3-Oxostearoyl-[acp]. Hexadecanoyl-[acp] + Malonyl-[acyl-carrier protein] <=> 3-Oxostearoyl-[acp] + Acyl-carrier protein + CO2 (R07762, EC 2.3.1.179, 2.3.1.199). Catalysed by 3-oxoacyl-[acyl-carrier-protein] synthase II: OXSM; elongation of very long chain fatty acids protein 6: ELOVL6 (142082091), ELOVL3 (142084591).
* Palmitoyl-CoA => Hexadecanoic acid. Palmitoyl-CoA + H2O <=> CoA + Hexadecanoic acid (R01274, EC 3.1.2.22). Catalysed by palmitoyl-protein thioesterase: PPT2 (142074183), PPT1 (142092833).
* Palmitoyl-CoA => 3-Oxostearoyl-CoA. Malonyl-CoA + Palmitoyl-CoA <=> 3-Oxostearoyl-CoA + CoA + CO2 (R07758, EC 2.3.1.199). Catalysed by elongation of very long chain fatty acids protein 6: ELOVL6, ELOVL3.
* 3-Oxostearoyl-CoA => 3-Hydroxyoctadecanoyl-CoA. 3-Oxostearoyl-CoA + NADPH + H+ <=> 3-Hydroxyoctadecanoyl-CoA + NADP+ (R07759, EC 1.1.1.330). Catalysed by 17beta-estradiol 17-dehydrogenase / very-long-chain 3-oxoacyl-CoA reductase: HSD17B12 (142083144).
* 3-Hydroxyoctadecanoyl-CoA => (2E)-Octadecenoyl-CoA. 3-Hydroxyoctadecanoyl-CoA <=> (2E)-Octadecenoyl-CoA + H2O (R07760, EC 4.2.1.134). Catalysed by very-long-chain (3R)-3-hydroxyacyl-CoA dehydratase: HACD4 (142075865), HACD1 (142079530), HACD2 (142083448), HACD3 (142086591).
* (2E)-Octadecenoyl-CoA => Stearoyl-CoA. (2E)-Octadecenoyl-CoA + NADPH + H+ <=> Stearoyl-CoA + NADP+ (R07761, EC 1.3.1.93). Catalysed by very-long-chain enoyl-CoA reductase: TECR (142077012), 142084970.
* Links Stearoyl-CoA and Oleoyl-CoA. Stearoyl-CoA + 2 Ferrocytochrome b5 + Oxygen + 2 H+ <=> Oleoyl-CoA + 2 Ferricytochrome b5 + 2 H2O (R02222, EC 1.14.19.1). Catalysed by stearoyl-CoA desaturase (Delta-9 desaturase): SCD5 (142082120), SCD (142084222).
* Linoleoyl-CoA => gamma-Linolenoyl-CoA. Linoleoyl-CoA + 2 Ferrocytochrome b5 + Oxygen + 2 H+ <=> gamma-Linolenoyl-CoA + 2 Ferricytochrome b5 + 2 H2O (R03814, EC 1.14.19.3). Catalysed by acyl-CoA 6-desaturase (Delta-6 desaturase): 142088256.
* (9Z,12Z,15Z)-Octadecatrienoyl-CoA => (6Z,9Z,12Z,15Z)-Octadecatetraenoyl-CoA. (9Z,12Z,15Z)-Octadecatrienoyl-CoA + 2 Ferrocytochrome b5 + Oxygen + 2 H+ <=> (6Z,9Z,12Z,15Z)-Octadecatetraenoyl-CoA + 2 Ferricytochrome b5 + 2 H2O (R07933, EC 1.14.19.3). Catalysed by acyl-CoA 6-desaturase (Delta-6 desaturase): 142088256.
* Oleoyl-CoA => (6Z,9Z)-Octadecadienoyl-CoA. Oleoyl-CoA + 2 Ferrocytochrome b5 + Oxygen + 2 H+ <=> (6Z,9Z)-Octadecadienoyl-CoA + 2 Ferricytochrome b5 + 2 H2O (R12167, EC 1.14.19.3). Catalysed by acyl-CoA 6-desaturase (Delta-6 desaturase): 142088256.
* L-Palmitoylcarnitine => Palmitoyl-CoA. Palmitoyl-CoA + L-Carnitine <=> CoA + L-Palmitoylcarnitine (R01923, EC 2.3.1.21). Catalysed by carnitine O-palmitoyltransferase 1, liver isoform: 142088027, CPT1A (142088028); carnitine O-palmitoyltransferase 2: CPT2 (142084766); carnitine O-palmitoyltransferase 1, muscle isoform: CPT1B (142078434).
* (9Z,12Z,15Z,18Z,21Z)-Tetracosapentaenoyl-CoA => (6Z,9Z,12Z,15Z,18Z,21Z)-Tetracosahexaenoyl-CoA. (9Z,12Z,15Z,18Z,21Z)-Tetracosapentaenoyl-CoA + 2 Ferrocytochrome b5 + Oxygen + 2 H+ <=> (6Z,9Z,12Z,15Z,18Z,21Z)-Tetracosahexaenoyl-CoA + 2 Ferricytochrome b5 + 2 H2O (R11110, EC 1.14.19.3). Catalysed by acyl-CoA 6-desaturase (Delta-6 desaturase): 142088256.
* (9Z,12Z,15Z,18Z)-Tetracosatetraenoyl-CoA => (6Z,9Z,12Z,15Z,18Z)-Tetracosapentaenoyl-CoA. (9Z,12Z,15Z,18Z)-Tetracosatetraenoyl-CoA + 2 Ferrocytochrome b5 + Oxygen + 2 H+ <=> (6Z,9Z,12Z,15Z,18Z)-Tetracosapentaenoyl-CoA + 2 Ferricytochrome b5 + 2 H2O (R11111, EC 1.14.19.3). Catalysed by acyl-CoA 6-desaturase (Delta-6 desaturase): 142088256.
* Icosenoyl-CoA => (8Z,11Z)-Icosadienoyl-CoA. Icosenoyl-CoA + 2 Ferrocytochrome b5 + Oxygen + 2 H+ <=> (8Z,11Z)-Icosadienoyl-CoA + 2 Ferricytochrome b5 + 2 H2O (R12168, EC 1.14.19.3). Catalysed by acyl-CoA 6-desaturase (Delta-6 desaturase): 142088256.
* (8Z,11Z)-Icosadienoyl-CoA => (5Z,8Z,11Z)-Icosatrienoyl-CoA. (8Z,11Z)-Icosadienoyl-CoA + 2 Ferrocytochrome b5 + Oxygen + 2 H+ <=> (5Z,8Z,11Z)-Icosatrienoyl-CoA + 2 Ferricytochrome b5 + 2 H2O (R12169, EC 1.14.19.44). Catalysed by acyl-CoA (8-3)-desaturase (Delta-5 desaturase): 142088248, 142088249, 142088255.
* (11Z,14Z,17Z)-Icosatrienoyl-CoA => (8Z,11Z,14Z,17Z)-Icosatetraenoyl-CoA. (11Z,14Z,17Z)-Icosatrienoyl-CoA + 2 Ferrocytochrome b5 + Oxygen + 2 H+ <=> (8Z,11Z,14Z,17Z)-Icosatetraenoyl-CoA + 2 Ferricytochrome b5 + 2 H2O (R12170, EC 1.14.19.3). Catalysed by acyl-CoA 6-desaturase (Delta-6 desaturase): 142088256.
* (8Z,11Z,14Z,17Z)-Icosatetraenoyl-CoA => (5Z,8Z,11Z,14Z,17Z)-Icosapentaenoyl-CoA. (8Z,11Z,14Z,17Z)-Icosatetraenoyl-CoA + 2 Ferrocytochrome b5 + Oxygen + 2 H+ <=> (5Z,8Z,11Z,14Z,17Z)-Icosapentaenoyl-CoA + 2 Ferricytochrome b5 + 2 H2O (R11060, EC 1.14.19.44). Catalysed by acyl-CoA (8-3)-desaturase (Delta-5 desaturase): 142088248, 142088249, 142088255.
* (11Z,14Z)-Icosadienoyl-CoA => 8,11,14-Eicosatrienoyl-CoA. (11Z,14Z)-Icosadienoyl-CoA + 2 Ferrocytochrome b5 + Oxygen + 2 H+ <=> 8,11,14-Eicosatrienoyl-CoA + 2 Ferricytochrome b5 + 2 H2O (R12171, EC 1.14.19.3). Catalysed by acyl-CoA 6-desaturase (Delta-6 desaturase): 142088256.
* 8,11,14-Eicosatrienoyl-CoA => Arachidonyl-CoA. 8,11,14-Eicosatrienoyl-CoA + 2 Ferrocytochrome b5 + Oxygen + 2 H+ <=> Arachidonyl-CoA + 2 Ferricytochrome b5 + 2 H2O (R11059, EC 1.14.19.44). Catalysed by acyl-CoA (8-3)-desaturase (Delta-5 desaturase): 142088248, 142088249, 142088255.
* Malonate => Malonyl-CoA. ATP + Malonate + CoA <=> AMP + Diphosphate + Malonyl-CoA (R12300, EC 6.2.1.76, 6.2.1.-). Catalysed by malonyl-CoA/methylmalonyl-CoA synthetase: ACSF3 (142087405).

[Other genes on the map]
* ELOVL2 (142078249): (RefSeq) very long chain fatty acid elongase 2 isoform X1 [K10205; EC 2.3.1.199]
* ELOVL5 (142080192): (RefSeq) very long chain fatty acid elongase 5 isoform X1 [K10244; EC 2.3.1.199]
* ELOVL1 (142084878): (RefSeq) very long chain fatty acid elongase 1 [K10247; EC 2.3.1.199]
* ELOVL4 (142080264): (RefSeq) very long chain fatty acid elongase 4 [K10249; EC 2.3.1.199]
* 142089566: very long chain fatty acid elongase 4-like [K10249; EC 2.3.1.199]
* 142074876: very long chain fatty acid elongase 7-like [K10250; EC 2.3.1.199]
* ELOVL7 (142076020): (RefSeq) very long chain fatty acid elongase 7 [K10250; EC 2.3.1.199]
* HSD17B8 (142074130): (RefSeq) (3R)-3-hydroxyacyl-CoA dehydrogenase isoform X1 [K13370; EC 1.1.1.62, 1.1.1.239]

Name of this pathway: Fatty acid metabolism - Calonectris borealis (Cory's shearwater)
KEGG pathway cbor01212

[Modules complete in this genome]
* beta-Oxidation, acyl-CoA synthesis (M00086)
* Fatty acid elongation in endoplasmic reticulum (M00415)
* Fatty acid biosynthesis, initiation (M00082)
* Fatty acid biosynthesis, elongation (M00083)
* Fatty acid elongation in mitochondria (M00085)
* beta-Oxidation (M00087)
* beta-Oxidation, peroxisome, VLCFA (M00861)
* Fatty acid biosynthesis in mitochondria, animals (M00873)
